One subsystem of Path2Models BMID000000142838, a genome-scale metabolic model of Neisseria meningitidis serogroup A (strain WUE 2594): 2 reactions and 2 genes.
The model assigns no subsystems; reactions are grouped by the KEGG pathway of their KEGG reaction, so a group may be only a fragment of its pathway. Arrows are two-way because the pipeline did not curate directions.

1. R02670, EC 1.11.1.21, 1.11.1.6
   2 H(+) + 2 hydrogen peroxide + 2 superoxide + Cinnavalininate <-> 2 3-hydroxyanthranilate + 4 dioxygen  (intracellular)
   Genes: NMAA_1763

2. 2-oxoadipate dehydrogenase complex, EC 1.2.1.52, 1.2.4.2, 1.8.1.4, 2.3.1.61
   CoA + 2-oxoadipate(2-) + NAD(+) <-> NADH(2-) + CO(2) + glutaryl-CoA(5-)  (intracellular)
   Genes: NMAA_0751

Subsystem: Tryptophan metabolism